bin_024 (David-Lee86/min-com-choc): hopanoid biosynthesis (bacteria)
Organism: an organism or community that the file does not name
14 reactions and 5 genes.

1. Farnesyl-diphosphate:farnesyl-diphosphate farnesyltransferase (RXN-12263)
   2 (2E,6E)-farnesyl diphosphate -> presqualene diphosphate + diphosphate  (cytosol)
   Genes: (bin_024_contig69_26033_26893_+) or (bin_024_contig69_28770_29645_+)

2. RXN-17129
   presqualene diphosphate + H2O -> hydroxysqualene + diphosphate  (cytosol)
   Genes: bin_024_contig69_26033_26893_+

3. RXN-17128
   hydroxysqualene + FADH2 -> squalene + FAD + H2O + H+  (cytosol)
   Genes: bin_024_contig69_29651_30910_+

4. squalene mutase (cyclizing) (5.4.99.17-RXN)
   squalene -> hop-22(29)-ene  (cytosol)
   Genes: (bin_024_contig69_32629_33006_+) or (bin_024_contig69_31019_32599_+)

5. RXN-13528
   S-adenosyl-L-methionine + hop-22(29)-ene + a reduced two electron carrier -> adenosyl hopane + L-methionine + H+ + an oxidized electron carrier  (cytosol)

6. RXN-13529
   adenosyl hopane + H2O -> ribosyl hopane + adenine  (cytosol)

7. formyl hopane synthase (RXN-13530)
   ribosyl hopane <-> formyl hopane  (cytosol)

8. RXN-13533
   formyl hopane + L-glutamate -> aminobacteriohopanetriol + 2-oxoglutarate  (cytosol)

9. bacteriohopanetetrol synthase (RXN-13531)
   formyl hopane + a reduced two electron carrier -> bacteriohopanetetrol + an oxidized electron carrier  (cytosol)

10. RXN-13532
   S-adenosyl-L-methionine + bacteriohopanetetrol + methylcob(III)alamin -> 2-methylbacteriohopanetetrol + 5'-deoxyadenosine + L-methionine + cob(III)alamin  (cytosol)

11. squalene mutase (cyclizing) (RXN-4961)
   squalene + H2O -> hopan-22-ol  (cytosol)
   Genes: (bin_024_contig69_32629_33006_+) or (bin_024_contig69_31019_32599_+)

12. RXN-13535
   S-adenosyl-L-methionine + hopan-22-ol + methylcob(III)alamin -> 2-methyldiplopterol + 5'-deoxyadenosine + L-methionine + cob(III)alamin  (cytosol)

13. rxn02064 (RXN-12337)
   squalene + H2O -> tetrahymanol  (cytosol)

14. RXN-13534
   S-adenosyl-L-methionine + tetrahymanol + methylcob(III)alamin -> 2-methyltetrahymanol + 5'-deoxyadenosine + L-methionine + cob(III)alamin  (cytosol)